One subsystem of KBase model GCF_000184705.1, a genome-scale metabolic model of Thermaerobacter marianensis DSM 12885: 5 reactions and 6 genes.
The model file names no subsystems; reactions are grouped by the subsystem or pathway that their identifiers have in BiGG, VMH, KEGG or MetaCyc, so a group may be only a fragment of its pathway.

1. 3-phenylpropanoate,NADH:oxygen oxidoreductase (2,3-hydroxylating), EC 1.14.12.19
   NADH + O2 + H+ + Phenylpropanoate → NAD + cis-3-(3-carboxyethyl)-3,5-cyclohexadiene-1,2-diol  (cytosol)
   Genes: TMAR_RS10150
   KEGG R06782

2. (S)-3-hydroxyacyl-CoA:NAD+ oxidoreductase, EC 1.1.1.157, 1.1.1.35
   NAD + 4 H+ + (3S)-3-Hydroxyadipyl-CoA ⇌ NADH + 3-Oxoadipyl-CoA  (cytosol)
   Genes: TMAR_RS04605 and TMAR_RS02045 and TMAR_RS10610
   KEGG R06941

3. 4-hydroxy-2-oxopentanoate pyruvate-lyase (acetaldehyde-forming), EC 4.1.3.39
   Pyruvate + Acetaldehyde ⇌ 4-Hydroxy-2-oxovalerate  (cytosol)
   Genes: TMAR_RS08945
   KEGG R00750

4. 2-oxopent-4-enoate hydratase, EC 4.2.1.80
   H2O + Oxopent-4-enoate → 4-Hydroxy-2-oxovalerate  (cytosol)
   Genes: TMAR_RS08950
   KEGG R02601

5. L-Phenylalanine:2-oxoglutarate aminotransferase, EC 2.6.1.1, 2.6.1.5, 2.6.1.57
   L-Glutamate + Phenylpyruvate → 2-Oxoglutarate + L-Phenylalanine  (cytosol)
   KEGG R00694

Genes: TMAR_RS10150, TMAR_RS04605, TMAR_RS02045, TMAR_RS10610, TMAR_RS08945, TMAR_RS08950

Subsystem: Phenylalanine metabolism